Fatty acid activation (endoplasmic reticular) in Homo sapiens
Subsystem of blankName (saracardoso/Metabolic_Models), a genome-scale metabolic model of Homo sapiens. It holds 55 reactions and 11 genes.

1. MAR02942, EC 6.2.1.3
   AMP + lauroyl-CoA + PPi ⇌ ATP + CoA + lauric acid  (endoplasmic reticulum)
   Genes: ACSL4 or ACSBG1 or ACSL3 or ACSBG2 or SLC27A2 or ACSL1 or ACSL6 or ACSL5 or MEIKIN

2. MAR02943, EC 6.2.1.3
   AMP + PPi + tridecanoyl-CoA ⇌ ATP + CoA + tridecylic acid  (endoplasmic reticulum)
   Genes: ACSL4 or ACSBG1 or ACSL3 or ACSBG2 or SLC27A2 or ACSL1 or ACSL6 or ACSL5 or MEIKIN

3. MAR02944, EC 6.2.1.3
   AMP + myristoyl-CoA + PPi ⇌ ATP + CoA + myristic acid  (endoplasmic reticulum)
   Genes: ACSL4 or ACSBG1 or ACSL3 or ACSBG2 or SLC27A2 or ACSL1 or ACSL6 or ACSL5 or MEIKIN

4. MAR02945, EC 6.2.1.3
   5-tetradecenoyl-CoA + AMP + PPi ⇌ ATP + CoA + physeteric acid  (endoplasmic reticulum)
   Genes: ACSL4 or ACSBG1 or ACSL3 or ACSBG2 or SLC27A2 or ACSL1 or ACSL6 or ACSL5 or MEIKIN

5. MAR02946, EC 6.2.1.3
   (9E)-tetradecenoic acid + ATP + CoA ⇌ (9E)-tetradecenoyl-CoA + AMP + PPi  (endoplasmic reticulum)
   Genes: ACSL4 or ACSBG1 or ACSL3 or ACSBG2 or SLC27A2 or ACSL1 or ACSL6 or ACSL5 or MEIKIN

6. MAR02947, EC 6.2.1.3
   (7Z)-tetradecenoic acid + ATP + CoA ⇌ (7Z)-tetradecenoyl-CoA + AMP + PPi  (endoplasmic reticulum)
   Genes: ACSL4 or ACSBG1 or ACSL3 or ACSBG2 or SLC27A2 or ACSL1 or ACSL6 or ACSL5 or MEIKIN

7. MAR02948, EC 6.2.1.3
   AMP + pentadecanoyl-CoA + PPi ⇌ ATP + CoA + pentadecylic acid  (endoplasmic reticulum)
   Genes: ACSL4 or ACSBG1 or ACSL3 or ACSBG2 or SLC27A2 or ACSL1 or ACSL6 or ACSL5 or MEIKIN

8. MAR02949, EC 6.2.1.3
   AMP + palmitoyl-CoA + PPi ⇌ ATP + CoA + palmitate  (endoplasmic reticulum)
   Genes: ACSL4 or ACSBG1 or ACSL3 or ACSBG2 or SLC27A2 or ACSL1 or ACSL6 or ACSL5 or MEIKIN
   Evidence: PMID 8584017, 10548543, 17379924, 17681178, 10548543

9. MAR02951, EC 6.2.1.3
   7-hexadecenoyl-CoA + AMP + PPi ⇌ 7-palmitoleic acid + ATP + CoA  (endoplasmic reticulum)
   Genes: ACSL4 or ACSBG1 or ACSL3 or ACSBG2 or SLC27A2 or ACSL1 or ACSL6 or ACSL5 or MEIKIN

10. MAR02952, EC 6.2.1.3
   AMP + palmitoleoyl-CoA + PPi ⇌ ATP + CoA + palmitolate  (endoplasmic reticulum)
   Genes: ACSL4 or ACSBG1 or ACSL3 or ACSBG2 or SLC27A2 or ACSL1 or ACSL6 or ACSL5 or MEIKIN
   Evidence: PMID 8584017, 9784915, 10479480

11. MAR02954, EC 6.2.1.3
   AMP + heptadecanoyl-CoA + PPi ⇌ ATP + CoA + margaric acid  (endoplasmic reticulum)
   Genes: ACSL4 or ACSBG1 or ACSL3 or ACSBG2 or SLC27A2 or ACSL1 or ACSL6 or ACSL5 or MEIKIN

12. MAR02955, EC 6.2.1.3
   (10Z)-heptadecenoic acid + ATP + CoA ⇌ (10Z)-heptadecenoyl-CoA + AMP + PPi  (endoplasmic reticulum)
   Genes: ACSL4 or ACSBG1 or ACSL3 or ACSBG2 or SLC27A2 or ACSL1 or ACSL6 or ACSL5 or MEIKIN

13. MAR02956, EC 6.2.1.3
   9-heptadecenoyl-CoA + AMP + PPi ⇌ 9-heptadecylenic acid + ATP + CoA  (endoplasmic reticulum)
   Genes: ACSL4 or ACSBG1 or ACSL3 or ACSBG2 or SLC27A2 or ACSL1 or ACSL6 or ACSL5 or MEIKIN

14. MAR02957, EC 6.2.1.3
   AMP + PPi + stearoyl-CoA ⇌ ATP + CoA + stearate  (endoplasmic reticulum)
   Genes: ACSL4 or ACSBG1 or ACOT2 or ACSL3 or ACSBG2 or SLC27A2 or ACSL1 or ACSL6 or ACOT4 or ACSL5 or MEIKIN
   Evidence: PMID 8584017

15. MAR02959, EC 6.2.1.3
   ATP + CoA + oleate → AMP + oleoyl-CoA + PPi  (endoplasmic reticulum)
   Genes: ACSL4 or ACSBG1 or ACSL3 or ACSBG2 or SLC27A2 or ACSL1 or ACSL6 or ACSL5 or MEIKIN
   Evidence: PMID 8584017

16. MAR02961, EC 6.2.1.3
   (9E)-octadecenoyl-CoA + AMP + PPi ⇌ ATP + CoA + elaidate  (endoplasmic reticulum)
   Genes: ACSL4 or ACSBG1 or ACSL3 or ACSBG2 or SLC27A2 or ACSL1 or ACSL6 or ACSL5 or MEIKIN

17. MAR02962, EC 6.2.1.3
   (13Z)-octadecenoic acid + ATP + CoA ⇌ (13Z)-octadecenoyl-CoA + AMP + PPi  (endoplasmic reticulum)
   Genes: ACSL4 or ACSBG1 or ACSL3 or ACSBG2 or SLC27A2 or ACSL1 or ACSL6 or ACSL5 or MEIKIN

18. MAR02963, EC 6.2.1.3
   AMP + cis-vaccenoyl-CoA + PPi ⇌ ATP + cis-vaccenic acid + CoA  (endoplasmic reticulum)
   Genes: ACSL4 or ACSBG1 or ACSL3 or ACSBG2 or SLC27A2 or ACSL1 or ACSL6 or ACSL5 or MEIKIN

19. MAR02964, EC 6.2.1.3
   (6Z,9Z)-octadecadienoic acid + ATP + CoA ⇌ (6Z,9Z)-octadecadienoyl-CoA + AMP + PPi  (endoplasmic reticulum)
   Genes: ACSL4 or ACSBG1 or ACSL3 or ACSBG2 or SLC27A2 or ACSL1 or ACSL6 or ACSL5 or MEIKIN

20. MAR02965, EC 6.2.1.3
   AMP + nonadecanoyl-CoA + PPi ⇌ ATP + CoA + nonadecylic acid  (endoplasmic reticulum)
   Genes: ACSL4 or ACSBG1 or ACSL3 or ACSBG2 or SLC27A2 or ACSL1 or ACSL6 or ACSL5 or MEIKIN

21. MAR02966, EC 6.2.1.3
   AMP + eicosanoyl-CoA + PPi ⇌ ATP + CoA + eicosanoate  (endoplasmic reticulum)
   Genes: ACSL4 or ACSBG1 or ACSL3 or ACSBG2 or SLC27A2 or ACSL1 or ACSL6 or ACSL5 or MEIKIN

22. MAR02967, EC 6.2.1.3
   (11Z)-eicosenoyl-CoA + AMP + PPi ⇌ ATP + cis-gondoic acid + CoA  (endoplasmic reticulum)
   Genes: ACSL4 or ACSBG1 or ACSL3 or ACSBG2 or SLC27A2 or ACSL1 or ACSL6 or ACSL5 or MEIKIN

23. MAR02968, EC 6.2.1.3
   (13Z)-eicosenoic acid + ATP + CoA ⇌ (13Z)-eicosenoyl-CoA + AMP + PPi  (endoplasmic reticulum)
   Genes: ACSL4 or ACSBG1 or ACSL3 or ACSBG2 or SLC27A2 or ACSL1 or ACSL6 or ACSL5 or MEIKIN

24. MAR02969, EC 6.2.1.3
   9-eicosenoic acid + ATP + CoA ⇌ 9-eicosenoyl-CoA + AMP + PPi  (endoplasmic reticulum)
   Genes: ACSL4 or ACSBG1 or ACSL3 or ACSBG2 or SLC27A2 or ACSL1 or ACSL6 or ACSL5 or MEIKIN

25. MAR02970, EC 6.2.1.3
   (8Z,11Z)-eicosadienoyl-CoA + AMP + PPi ⇌ 8,11-eicosadienoic acid + ATP + CoA  (endoplasmic reticulum)
   Genes: ACSL4 or ACSBG1 or ACSL3 or ACSBG2 or SLC27A2 or ACSL1 or ACSL6 or ACSL5 or MEIKIN

26. MAR02971, EC 6.2.1.3
   (5Z,8Z,11Z)-eicosatrienoyl-CoA + AMP + PPi ⇌ ATP + CoA + mead acid  (endoplasmic reticulum)
   Genes: ACSL4 or ACSBG1 or ACSL3 or ACSBG2 or SLC27A2 or ACSL1 or ACSL6 or ACSL5 or MEIKIN

27. MAR02972, EC 6.2.1.3
   AMP + heneicosanoyl-CoA + PPi ⇌ ATP + CoA + henicosanoic acid  (endoplasmic reticulum)
   Genes: ACSL4 or ACSBG1 or ACSL3 or ACSBG2 or SLC27A2 or ACSL1 or ACSL6 or ACSL5 or MEIKIN

28. MAR02973, EC 6.2.1.3
   AMP + docosanoyl-CoA + PPi ⇌ ATP + behenic acid + CoA  (endoplasmic reticulum)
   Genes: ACSL4 or ACSBG1 or ACSL3 or ACSBG2 or SLC27A2 or ACSL1 or ACSL6 or ACSL5 or MEIKIN

29. MAR02974, EC 6.2.1.3
   (13Z)-docosenoyl-CoA + AMP + PPi ⇌ ATP + cis-erucic acid + CoA  (endoplasmic reticulum)
   Genes: ACSL4 or ACSBG1 or ACSL3 or ACSBG2 or SLC27A2 or ACSL1 or ACSL6 or ACSL5 or MEIKIN

30. MAR02975, EC 6.2.1.3
   (11Z)-docosenoyl-CoA + AMP + PPi ⇌ ATP + cis-cetoleic acid + CoA  (endoplasmic reticulum)
   Genes: ACSL4 or ACSBG1 or ACSL3 or ACSBG2 or SLC27A2 or ACSL1 or ACSL6 or ACSL5 or MEIKIN

31. MAR02976, EC 6.2.1.3
   AMP + PPi + tricosanoyl-CoA ⇌ ATP + CoA + tricosanoic acid  (endoplasmic reticulum)
   Genes: ACSL4 or ACSBG1 or ACSL3 or ACSBG2 or SLC27A2 or ACSL1 or ACSL6 or ACSL5 or MEIKIN

32. MAR02977, EC 6.2.1.3
   AMP + PPi + tetracosanoyl-CoA ⇌ ATP + CoA + lignocerate  (endoplasmic reticulum)
   Genes: ACSL4 or ACSBG1 or ACSL3 or ACSBG2 or SLC27A2 or ACSL1 or ACSL6 or ACSL5 or MEIKIN

33. MAR02978, EC 6.2.1.3
   (15Z)-tetracosenoyl-CoA + AMP + PPi ⇌ ATP + CoA + nervonic acid  (endoplasmic reticulum)
   Genes: ACSL4 or ACSBG1 or ACSL3 or ACSBG2 or SLC27A2 or ACSL1 or ACSL6 or ACSL5 or MEIKIN

34. MAR02979, EC 6.2.1.3
   AMP + hexacosanoyl-CoA + PPi ⇌ ATP + cerotic acid + CoA  (endoplasmic reticulum)
   Genes: ACSL4 or ACSBG1 or ACSL3 or ACSBG2 or SLC27A2 or ACSL1 or ACSL6 or ACSL5 or MEIKIN

35. MAR02980, EC 6.2.1.3
   AMP + hexacosenoyl-CoA + PPi ⇌ ATP + CoA + ximenic acid  (endoplasmic reticulum)
   Genes: ACSL4 or ACSBG1 or ACSL3 or ACSBG2 or SLC27A2 or ACSL1 or ACSL6 or ACSL5 or MEIKIN

36. MAR02981, EC 6.2.1.3
   AMP + linolenoyl-CoA + PPi ⇌ ATP + CoA + linolenate  (endoplasmic reticulum)
   Genes: ACSL4 or ACSBG1 or ACSL3 or ACSBG2 or SLC27A2 or ACSL1 or ACSL6 or ACSL5 or MEIKIN

37. MAR02982, EC 6.2.1.3
   (6Z,9Z,12Z,15Z)-octadecatetraenoyl-CoA + AMP + PPi ⇌ ATP + CoA + stearidonic acid  (endoplasmic reticulum)
   Genes: ACSL4 or ACSBG1 or ACSL3 or ACSBG2 or SLC27A2 or ACSL1 or ACSL6 or ACSL5 or MEIKIN

38. MAR02983, EC 6.2.1.3
   (8Z,11Z,14Z,17Z)-eicosatetraenoyl-CoA + AMP + PPi ⇌ ATP + CoA + omega-3-arachidonic acid  (endoplasmic reticulum)
   Genes: ACSL4 or ACSBG1 or ACSL3 or ACSBG2 or SLC27A2 or ACSL1 or ACSL6 or ACSL5 or MEIKIN

39. MAR02984, EC 6.2.1.3
   (5Z,8Z,11Z,14Z,17Z)-eicosapentaenoyl-CoA + AMP + PPi ⇌ ATP + CoA + EPA  (endoplasmic reticulum)
   Genes: ACSL4 or ACSBG1 or ACSL3 or ACSBG2 or SLC27A2 or ACSL1 or ACSL6 or ACSL5 or MEIKIN
   Evidence: PMID 10479480, 9784915, 10479480, 9784915

40. MAR02985, EC 6.2.1.3
   (7Z,10Z,13Z,16Z,19Z)-docosapentaenoyl-CoA + AMP + PPi ⇌ ATP + CoA + DPA  (endoplasmic reticulum)
   Genes: ACSL4 or ACSBG1 or ACSL3 or ACSBG2 or SLC27A2 or ACSL1 or ACSL6 or ACSL5 or MEIKIN

41. MAR02986, EC 6.2.1.3
   (9Z,12Z,15Z,18Z,21Z)-TPA + ATP + CoA ⇌ (9Z,12Z,15Z,18Z,21Z)-tetracosapentaenoyl-CoA + AMP + PPi  (endoplasmic reticulum)
   Genes: ACSL4 or ACSBG1 or ACSL3 or ACSBG2 or SLC27A2 or ACSL1 or ACSL6 or ACSL5 or MEIKIN

42. MAR02987, EC 6.2.1.3
   (6Z,9Z,12Z,15Z,18Z,21Z)-THA + ATP + CoA ⇌ (6Z,9Z,12Z,15Z,18Z,21Z)-tetracosahexaenoyl-CoA + AMP + PPi  (endoplasmic reticulum)
   Genes: ACSL4 or ACSBG1 or ACSL3 or ACSBG2 or SLC27A2 or ACSL1 or ACSL6 or ACSL5 or MEIKIN
   Evidence: PMID 9784915, 9784915

43. MAR02988, EC 6.2.1.3
   (4Z,7Z,10Z,13Z,16Z,19Z)-docosahexaenoyl-CoA + AMP + PPi ⇌ ATP + CoA + DHA  (endoplasmic reticulum)
   Genes: ACSL4 or ACSBG1 or ACSL3 or ACSBG2 or SLC27A2 or ACSL1 or ACSL6 or ACSL5 or MEIKIN

44. MAR02989, EC 6.2.1.3
   (11Z,14Z,17Z)-eicosatrienoic acid + ATP + CoA ⇌ (11Z,14Z,17Z)-eicosatrienoyl-CoA + AMP + PPi  (endoplasmic reticulum)
   Genes: ACSL4 or ACSBG1 or ACSL3 or ACSBG2 or SLC27A2 or ACSL1 or ACSL6 or ACSL5 or MEIKIN

45. MAR02990, EC 6.2.1.3
   13,16,19-docosatrienoic acid + ATP + CoA ⇌ 13,16,19-docosatrienoyl-CoA + AMP + PPi  (endoplasmic reticulum)
   Genes: ACSL4 or ACSBG1 or ACSL3 or ACSBG2 or SLC27A2 or ACSL1 or ACSL6 or ACSL5 or MEIKIN

46. MAR02991, EC 6.2.1.3
   AMP + linoleoyl-CoA + PPi ⇌ ATP + CoA + linoleate  (endoplasmic reticulum)
   Genes: ACSL4 or ACSBG1 or ACSL3 or ACSBG2 or SLC27A2 or ACSL1 or ACSL6 or ACSL5 or MEIKIN
   Evidence: PMID 8584017

47. MAR02992, EC 6.2.1.3
   AMP + gamma-linolenoyl-CoA + PPi ⇌ ATP + CoA + gamma-linolenate  (endoplasmic reticulum)
   Genes: ACSL4 or ACSBG1 or ACSL3 or ACSBG2 or SLC27A2 or ACSL1 or ACSL6 or ACSL5 or MEIKIN
   Evidence: PMID 8584017

48. MAR02994, EC 6.2.1.3
   AMP + dihomo-gamma-linolenoyl-CoA + PPi → ATP + CoA + dihomo-gamma-linolenate  (endoplasmic reticulum)
   Genes: ACSL4 or ACSBG1 or ACSL3 or ACSBG2 or SLC27A2 or ACSL1 or ACSL6 or ACSL5 or MEIKIN Closed in the default model.

49. MAR02996, EC 6.2.1.3
   AMP + arachidonyl-CoA + PPi ⇌ arachidonate + ATP + CoA  (endoplasmic reticulum)
   Genes: ACSL4 or ACSBG1 or ACSL3 or ACSBG2 or SLC27A2 or ACSL1 or ACSL6 or ACSL5 or MEIKIN
   Evidence: PMID 8584017, 12525535, 11889465

50. MAR02998, EC 6.2.1.3
   (7Z,10Z,13Z,16Z)-docosatetraenoyl-CoA + AMP + PPi ⇌ adrenic acid + ATP + CoA  (endoplasmic reticulum)
   Genes: ACSL4 or ACSBG1 or ACSL3 or ACSBG2 or SLC27A2 or ACSL1 or ACSL6 or ACSL5 or MEIKIN

51. MAR02999, EC 6.2.1.3
   (9Z,12Z,15Z,18Z)-TTA + ATP + CoA ⇌ (9Z,12Z,15Z,18Z)-tetracosatetraenoyl-CoA + AMP + PPi  (endoplasmic reticulum)
   Genes: ACSL4 or ACSBG1 or ACSL3 or ACSBG2 or SLC27A2 or ACSL1 or ACSL6 or ACSL5 or MEIKIN

52. MAR03000, EC 6.2.1.3
   (6Z,9Z,12Z,15Z,18Z)-TPA + ATP + CoA ⇌ (6Z,9Z,12Z,15Z,18Z)-tetracosapentaenoyl-CoA + AMP + PPi  (endoplasmic reticulum)
   Genes: ACSL4 or ACSBG1 or ACSL3 or ACSBG2 or SLC27A2 or ACSL1 or ACSL6 or ACSL5 or MEIKIN
   Evidence: PMID 10479480, 9784915, 10479480, 9784915

53. MAR03001, EC 6.2.1.3
   (4Z,7Z,10Z,13Z,16Z)-DPA + ATP + CoA ⇌ (4Z,7Z,10Z,13Z,16Z)-docosapentaenoyl-CoA + AMP + PPi  (endoplasmic reticulum)
   Genes: ACSL4 or ACSBG1 or ACSL3 or ACSBG2 or SLC27A2 or ACSL1 or ACSL6 or ACSL5 or MEIKIN

54. MAR03002, EC 6.2.1.3
   (11Z,14Z)-eicosadienoic acid + ATP + CoA ⇌ (11Z,14Z)-eicosadienoyl-CoA + AMP + PPi  (endoplasmic reticulum)
   Genes: ACSL4 or ACSBG1 or ACSL3 or ACSBG2 or SLC27A2 or ACSL1 or ACSL6 or ACSL5 or MEIKIN

55. MAR03003, EC 6.2.1.3
   (13Z,16Z)-docosadienoic acid + ATP + CoA ⇌ (13Z,16Z)-docosadienoyl-CoA + AMP + PPi  (endoplasmic reticulum)
   Genes: ACSL4 or ACSBG1 or ACSL3 or ACSBG2 or SLC27A2 or ACSL1 or ACSL6 or ACSL5 or MEIKIN